Propanoate metabolism in Rickettsia prowazekii str. GvV257
Subsystem of Path2Models BMID000000141746, a genome-scale metabolic model of Rickettsia prowazekii str. GvV257. It holds 7 reactions and 8 genes.
The model assigns no subsystems; reactions are grouped by the KEGG pathway of their KEGG reaction, so a group may be only a fragment of its pathway. Arrows are two-way because the pipeline did not curate directions.

- CoA + acetoacetyl-CoA(4-) ⇌ 2 acetyl-CoA(4-) in the intracellular. Acetyl-CoA:acetyl-CoA C-acetyltransferase (EC 2.3.1.16, 2.3.1.9), encoded by MA5_00645. KEGG R00238.
- H(+) + (S)-methylmalonyl-CoA(5-) + ADP + phosphate ⇌ ATP + bicarbonate + propionyl-CoA(4-) in the intracellular. Propanoyl-CoA:carbon-dioxide ligase (ADP-forming) (EC 6.4.1.3), encoded by MA5_00035 or MA5_00040. KEGG R01859.
- CoA + propanoyl phosphate ⇌ propionyl-CoA(4-) + phosphate in the intracellular. propanoyl-CoA:phosphate propanoyltransferase (EC 2.3.1.8, 2.3.1.n10), encoded by MA5_01890. KEGG R00921.
- ATP + propionate ⇌ propanoyl phosphate + ADP in the intracellular. ATP:propanoate phosphotransferase (EC 2.7.2.1, 2.7.2.15), encoded by MA5_01895. KEGG R01353.
- H2O + acryloyl-CoA(4-) ⇌ 3-hydroxypropanoyl-CoA(4-) in the intracellular. 3-Hydroxypropionyl-CoA hydro-lyase (EC 4.2.1.116, 4.2.1.17), encoded by MA5_04045. KEGG R03045.
- ADP + phosphate + succinyl-CoA(5-) ⇌ CoA + succinate(2-) + ATP in the intracellular. Succinate:CoA ligase (ADP-forming) (EC 6.2.1.4, 6.2.1.5), encoded by MA5_03460 or MA5_03465. KEGG R00405.
- H(+) + CoA + succinate(2-) + GTP ⇌ GDP(2-) + phosphate + succinyl-CoA(5-) in the intracellular. Succinate:CoA ligase (GDP-forming) (EC 6.2.1.4), encoded by MA5_03460 or MA5_03465. KEGG R00432.

Genes: MA5_03460, MA5_03465, MA5_00645, MA5_00035, MA5_00040, MA5_01890, MA5_01895, MA5_04045